Starch and sucrose metabolism - Staphylococcus aureus subsp. aureus ST228/10388 (MRSA)
KEGG pathway saut00500
Organism: Staphylococcus aureus subsp. aureus ST228/10388 (MRSA) (Prokaryotes > Bacteria > Bacilli > Staphylococcus)
The steps and any description are KEGG's general ones. This genome's genes are matched to them by orthology.
Class: Metabolism > Carbohydrate metabolism

## Reactions
  D-Glucose 1-phosphate => UDP-glucose. UTP + D-Glucose 1-phosphate <=> Diphosphate + UDP-glucose (R00289, EC 2.7.7.9). Catalysed by UTP--glucose-1-phosphate uridylyltransferase: gtaB (SAI1T1_2018600).
  D-Glucose 1-phosphate <=> D-Glucose 6-phosphate (R08639, EC 5.4.2.2). Catalysed by phosphoglucomutase: SAI1T1_2018550.
  D-Glucose => D-Glucose 6-phosphate. ATP + D-Glucose <=> ADP + D-Glucose 6-phosphate (R00299, EC 2.7.1.2). Catalysed by glucokinase: glcK (SAI1T1_2011220).
  D-Glucose 6-phosphate <=> D-Fructose 6-phosphate (R00771, EC 5.3.1.9). Catalysed by glucose-6-phosphate isomerase: SAI1T1_2006730.
  alpha,alpha'-Trehalose 6-phosphate => D-Glucose + D-Glucose 6-phosphate. H2O + alpha,alpha'-Trehalose 6-phosphate <=> D-Glucose + D-Glucose 6-phosphate (R00837, EC 3.2.1.93). Catalysed by trehalose-6-phosphate hydrolase: SAI1T1_2003490.
  alpha,alpha-Trehalose => alpha,alpha'-Trehalose 6-phosphate. alpha,alpha-Trehalose + Protein N(pi)-phospho-L-histidine <=> alpha,alpha'-Trehalose 6-phosphate + Protein histidine (R02780, EC 2.7.1.201). Catalysed by sugar PTS system EIIA component: SAI1T1_2010280; trehalose PTS system EIIBC or EIIBCA component: SAI1T1_2003480.
  6-Phospho-beta-D-glucosyl-(1,4)-D-glucose => D-Glucose 6-phosphate + D-Glucose. 6-Phospho-beta-D-glucosyl-(1,4)-D-glucose + H2O <=> D-Glucose + D-Glucose 6-phosphate (R00839, EC 3.2.1.86). Catalysed by 6-phospho-beta-glucosidase: bglA (SAI1T1_2002060).
  Maltose => D-Glucose. Maltose + H2O <=> 2 D-Glucose (R00028, EC 3.2.1.20). Catalysed by alpha-glucosidase: SAI1T1_2010950.
  Maltose => Maltose 6'-phosphate. Protein N(pi)-phospho-L-histidine + Maltose <=> Protein histidine + Maltose 6'-phosphate (R04111, EC 2.7.1.208). Catalysed by alpha-glucoside PTS system EIICB component: glvC (SAI1T1_2017150); sugar PTS system EIIA component: SAI1T1_2010280; maltose/glucose PTS system EIICB component: SAI1T1_2001850.
  Sucrose => D-Glucose + D-Fructose. Sucrose + H2O <=> D-Fructose + D-Glucose (R00801, EC 3.2.1.20, 3.2.1.26). Catalysed by alpha-glucosidase: SAI1T1_2010950; beta-fructofuranosidase: scrB (SAI1T1_2014980).
  D-Fructose => D-Fructose 6-phosphate. ATP + D-Fructose <=> ADP + D-Fructose 6-phosphate (R00760, EC 2.7.1.4). Catalysed by fructokinase: SAI1T1_2014970.
  Sucrose => Sucrose 6-phosphate. Sucrose + Protein N(pi)-phospho-L-histidine <=> Sucrose 6-phosphate + Protein histidine (R00811, EC 2.7.1.211). Catalysed by sucrose PTS system EIIBCA or EIIBC component: SAI1T1_2001420, scrA (SAI1T1_2017630).
  Sucrose 6-phosphate => D-Fructose + D-Glucose 6-phosphate. Sucrose 6-phosphate + H2O <=> D-Fructose + D-Glucose 6-phosphate (R03921, EC 3.2.1.26). Catalysed by beta-fructofuranosidase: scrB.
